Lactobacillus acidophilus strain ATCC 53544 (Tjmoutinho/Lactobacillus): Glutathione metabolism
Organism: Lactobacillus acidophilus
3 reactions and 3 genes.
The model file names no subsystems; reactions are grouped by the subsystem or pathway that their identifiers have in BiGG, VMH, KEGG or MetaCyc, so a group may be only a fragment of its pathway.

1. L-cysteinylglycine dipeptidase, EC 3.4.11.1, 3.4.11.2, 3.4.11.23
   H2O + Cys-Gly ⇌ Glycine + L-Cysteine  (cytosol)
   Genes: 1579__SBML_DOTQSBML_DOT__peg_._929 or 1579__SBML_DOTQSBML_DOT__peg_._1625

2. glutathione gamma-glutamylaminopeptidase, EC 2.3.2.2, 3.4.19.13
   L-Glutamate + Cys-Gly → H2O + GSH  (cytosol)

3. Thiosulfate:thiol sulfurtransferase, EC 2.8.1.3
   2 GSH + H2S2O3 ⇌ H+ + Sulfite + Oxidized glutathione + H2S  (cytosol)
   Genes: 1579__SBML_DOTQSBML_DOT__peg_._1478